agita_genomic (mishakula-group/Dechloromonas_agitata_GSM): L-phenylalanine degradation II (anaerobic)
Organism: an organism or community that the file does not name
12 reactions and 3 genes.

1. Phenylacetaldehyde:NAD+ oxidoreductase, EC 1.2.1.5
   H2O-c0 + NAD-c0 + alpha-Tolualdehyde-c0 ⇌ H+-c0 + NADH-c0 + PACT-c0  (cytosol)
   Genes: NZ_KI912532_1_1338042_1336603 or NZ_KI912532_1_1972421_1970919
   KEGG R02536; MetaNetX MNXR95743

2. L-Aspartate:2-oxoglutarate aminotransferase, EC 2.6.1.1, 2.6.1.57, 2.6.1.27
   2-Oxoglutarate-c0 + L-Aspartate-c0 ⇌ L-Glutamate-c0 + Oxaloacetate-c0  (cytosol)
   Genes: NZ_KI912532_1_2686672_2685488
   KEGG R00355; MetaNetX MNXR96079

3. L-Tryptophan:2-oxoglutarate aminotransferase, EC 2.6.1.1, 2.6.1.57, 2.6.1.27
   2-Oxoglutarate-c0 + L-Tryptophan-c0 ⇌ L-Glutamate-c0 + Indolepyruvate-c0  (cytosol)
   Genes: NZ_KI912532_1_2686672_2685488
   KEGG R00684; MetaNetX MNXR104947

4. L-Phenylalanine:2-oxoglutarate aminotransferase, EC 2.6.1.57
   2-Oxoglutarate-c0 + L-Phenylalanine-c0 ⇌ L-Glutamate-c0 + Phenylpyruvate-c0  (cytosol)
   Genes: NZ_KI912532_1_2686672_2685488
   MetaNetX MNXR102631

5. L-tyrosine:2-oxoglutarate aminotransferase, EC 2.6.1.57
   2-Oxoglutarate-c0 + L-Tyrosine-c0 ⇌ L-Glutamate-c0 + p-hydroxyphenylpyruvate-c0  (cytosol)
   Genes: NZ_KI912532_1_2686672_2685488
   KEGG R00734; MetaNetX MNXR105000

6. L-Cysteine:2-oxoglutarate aminotransferase, EC 2.6.1.1, 2.6.1.57, 2.6.1.27
   2-Oxoglutarate-c0 + L-Cysteine-c0 ⇌ L-Glutamate-c0 + Mercaptopyruvate-c0  (cytosol)
   Genes: NZ_KI912532_1_2686672_2685488
   KEGG R00895, R00896; MetaNetX MNXR96990

7. L-cysteate:2-oxoglutarate aminotransferase, EC 2.6.1.1, 2.6.1.57, 2.6.1.27
   2-Oxoglutarate-c0 + L-Cysteate-c0 ⇌ L-Glutamate-c0 + 3-Sulfopyruvate-c0  (cytosol)
   Genes: NZ_KI912532_1_2686672_2685488
   KEGG R02433; MetaNetX MNXR95161

8. 3-Sulfino-L-alanine:2-oxoglutarate aminotransferase, EC 2.6.1.1, 2.6.1.57, 2.6.1.27
   2-Oxoglutarate-c0 + 3-Sulfinoalanine-c0 ⇌ L-Glutamate-c0 + 3-Sulfinopyruvate  (cytosol)
   Genes: NZ_KI912532_1_2686672_2685488
   KEGG R02619; MetaNetX MNXR107620

9. 5-Hydroxy-L-tryptophan:2-oxoglutarate aminotransferase, EC 2.6.1.1, 2.6.1.57, 2.6.1.27
   2-Oxoglutarate-c0 + 5-Hydroxy-L-tryptophan ⇌ L-Glutamate-c0 + 5-Hydroxyindolepyruvate  (cytosol)
   Genes: NZ_KI912532_1_2686672_2685488
   MetaNetX MNXR107675

10. R07396, EC 2.6.1.57
   L-Glutamate-c0 + 4-methylthio 2-oxobutyrate-c0 ⇌ 2-Oxoglutarate-c0 + L-Methionine-c0  (cytosol)
   Genes: NZ_KI912532_1_2686672_2685488
   KEGG R07396; MetaNetX MNXR95923

11. L-erythro-4-Hydroxyglutamate:2-oxoglutarate aminotransferase, EC 2.6.1.1, 2.6.1.57, 2.6.1.27
   2-Oxoglutarate-c0 + L-erythro-4-Hydroxyglutamate-c0 ⇌ L-Glutamate-c0 + (2R)-2-hydroxy-4-oxopentanedioate  (cytosol)
   Genes: NZ_KI912532_1_2686672_2685488

12. L-arogenate:2-oxoglutarate aminotransferase, EC 2.6.1.57
   Oxaloacetate-c0 + Pretyrosine-c0 ⇌ L-Aspartate-c0 + Prephenate-c0  (cytosol)
   Genes: NZ_KI912532_1_2686672_2685488
   KEGG R01731; MetaNetX MNXR107146